Pyruvate metabolism in Neisseria meningitidis 2842STDY5881431
Subsystem of AGORA2 Neisseria meningitidis 2842STDY5881431, a genome-scale metabolic model of Neisseria meningitidis 2842STDY5881431, version 2.01. It holds 16 reactions and 19 genes.
Reactions are grouped by the subsystem they have in other AGORA2 strains.

1. Acetyl-CoA:carbon-dioxide ligase (ADP-forming), EC 6.4.1.2
   Acetyl-CoA + Carboxybiotin-carboxyl-carrier protein -> Holocarboxylase (biotin covalent bound to Lys residue of apoC) + Malonyl-CoA  (cytoplasm)
   Genes: A1S89_RS03335 and A1S89_RS08095

2. acetate kinase, EC 2.7.2.1
   Acetate + ATP <-> Acetyl phosphate + ADP  (cytoplasm)
   Genes: A1S89_RS05215 or A1S89_RS05755

3. phosphotransacetylase, EC 2.3.1.8
   Acetyl-CoA + hydrogenphosphate <-> Acetyl phosphate + Coenzyme A  (cytoplasm)
   Genes: A1S89_RS06845

4. 2-Oxogluterate synthase, EC 1.2.4.2, 1.8.1.4, 2.3.1.61
   Carbon dioxide + Nicotinamide adenine dinucleotide - reduced + Succinyl-CoA -> 2-Oxoglutarate + Coenzyme A + Nicotinamide adenine dinucleotide  (cytoplasm)
   Genes: A1S89_RS06325 or A1S89_RS06315 or A1S89_RS06320

5. alcohol dehydrogenase (glycerol), EC 1.1.1.1
   D-Glyceraldehyde + proton + Nicotinamide adenine dinucleotide - reduced <-> Glycerol + Nicotinamide adenine dinucleotide  (cytoplasm)
   Genes: A1S89_RS08825 or A1S89_RS04950 or A1S89_RS12410

6. Lactaldehyde Dehydrogenase, EC 1.2.1.22
   Water + (S)-lactaldehyde + Nicotinamide adenine dinucleotide -> 2 proton + L-lactate + Nicotinamide adenine dinucleotide - reduced  (cytoplasm)
   Genes: A1S89_RS08540

7. L-Lactate dehydrogenase, irreversible
   2 Ferricytochrome c + L-lactate -> 2 Ferrocytochrome C + 2 proton + Pyruvate  (cytoplasm)
   Genes: A1S89_RS02290

8. D-Lactate Dehydrogenase, EC 1.1.1.28
   D-lactate + Nicotinamide adenine dinucleotide <-> proton + Nicotinamide adenine dinucleotide - reduced + Pyruvate  (cytoplasm)
   Genes: A1S89_RS09620 or A1S89_RS05565

9. L-Lactate dehydrogenase (ubiquinone), EC 1.1.2.3
   L-lactate + Ubiquinone-8 -> Pyruvate + Ubiquinol-8  (cytoplasm)
   Genes: A1S89_RS02290

10. L-Lactate dehydrogenase (menaquinone), EC 1.1.2.3
   L-lactate + Menaquinone 8 -> Menaquinol 8 + Pyruvate  (cytoplasm)
   Genes: A1S89_RS02290

11. Malic Enzyme (NADP), EC 1.1.1.40
   L-malate + Nicotinamide adenine dinucleotide phosphate -> Carbon dioxide + Nicotinamide adenine dinucleotide phosphate - reduced + Pyruvate  (cytoplasm)
   Genes: A1S89_RS08145

12. phosphoenolpyruvate carboxylase, reversible, EC 4.1.1.31
   proton + Oxaloacetate + hydrogenphosphate <-> Carbon dioxide + Water + Phosphoenolpyruvate  (cytoplasm)
   Genes: A1S89_RS03795

13. D-Lactate dehydrogenase irreversible, EC 1.1.2.4, 1.1.2.5
   2 Ferricytochrome c + D-lactate -> 2 Ferrocytochrome C + 2 proton + Pyruvate  (cytoplasm)
   Genes: A1S89_RS09620 or A1S89_RS05565

14. Hydroxyacylglutathione Hydrolase, EC 3.1.2.6
   Water + (R)-S-lactoylglutathionate(1-) -> Reduced glutathione + proton + D-lactate  (cytoplasm)
   Genes: A1S89_RS07270

15. Lactoylglutathione Lyase, EC 4.4.1.5
   Reduced glutathione + methylglyoxal -> (R)-S-lactoylglutathionate(1-)  (cytoplasm)
   Genes: A1S89_RS04790

16. D-lactate dehydrogenase, EC 1.1.2.4
   D-lactate + Ubiquinone-8 -> Pyruvate + Ubiquinol-8  (cytoplasm)
   Genes: A1S89_RS05565 or A1S89_RS09620